Cardiolipin Biosynthesis CL(18:1(9Z)/16:0/18:2(9Z,12Z)/20:4(5Z,8Z,11Z,14Z)) (SMP0651996)

Organism: Rattus norvegicus
Category: Metabolite Pathway / Metabolic
Propagated by homology from SMP02141

Summary
Cardiolipin (CL) is an important component of the inner mitochondrial membrane where it constitutes about 20% of the total lipid composition. It is essential for the optimal function of numerous enzymes that are involved in mitochondrial energy metabolism (Wikipedia). Cardiolipin biosynthesis occurs mainly in the mitochondria, but there also exists an alternative synthesis route for CDP-diacylglycerol that takes place in the endoplasmic reticulum. This second route may supplement this pathway. All membrane-localized enzymes are coloured dark green in the image. First, dihydroxyacetone phosphate (or glycerone phosphate) from glycolysis is used by the cytosolic enzyme glycerol-3-phosphate dehydrogenase [NAD(+)] to synthesize sn-glycerol 3-phosphate. Second, the mitochondrial outer membrane enzyme glycerol-3-phosphate acyltransferase esterifies an acyl-group to the sn-1 position of sn-glycerol 3-phosphate to form 1-acyl-sn-glycerol 3-phosphate (lysophosphatidic acid or LPA). Third, the enzyme 1-acyl-sn-glycerol-3-phosphate acyltransferase converts LPA into phosphatidic acid (PA or 1,2-diacyl-sn-glycerol 3-phosphate) by esterifying an acyl-group to the sn-2 position of the glycerol backbone. PA is then transferred to the inner mitochondrial membrane to continue cardiolipin synthesis. Fourth, magnesium-dependent phosphatidate cytidylyltransferase catalyzes the conversion of PA into CDP-diacylglycerol. Fifth, CDP-diacylglycerol--glycerol-3-phosphate 3-phosphatidyltransferase synthesizes phosphatidylglycerophosphate (PGP). Sixth, phosphatidylglycerophosphatase and protein-tyrosine phosphatase dephosphorylates PGP to form phosphatidylglycerol (PG). Last, cardiolipin synthase catalyzes the synthesis of cardiolipin by transferring a phosphatidyl group from a second CDP-diacylglycerol to PG. It requires a divalent metal cation cofactor.

References
PMID 15057822, PMID 22673903, PMID 15489334, PMID 15632090